One subsystem of filtered-Reactions.tbl (DriesClose/Validation-PaRMMoSaHN), a genome-scale metabolic model of an organism or community that the file does not name: 11 reactions and 7 genes.

reaction | equation | compartment | EC | gene rule | PMID
CTP: 2-C-Methyl-D-erythritol 4-phosphate cytidylyltransferase | CTP + 2-C-methyl-D-erythritol4-phosphate <=> PPi + 4--cytidine5-diphospho-2-C-methyl-D-erythritol | cytosol | 2.7.7.60 | HFBJIN_01505 | -
ATP:4-(Cytidine 5'-diphospho)-2-C-methyl-D-erythritol 2-phosphotransferase | ATP + 4--cytidine5-diphospho-2-C-methyl-D-erythritol => H+ + ADP + 2-phospho-4--cytidine5-diphospho-2-C-methyl-D-erythritol | cytosol | 2.7.1.148 | HFBJIN_02250 | -
2-Phospho-4-(cytidine 5'-diphospho)-2-C-methyl-D-erythritol CMP-lyase (cyclizing) | 2-phospho-4--cytidine5-diphospho-2-C-methyl-D-erythritol => CMP + 2-C-methyl-D-erythritol2-4-cyclodiphosphate | cytosol | 4.6.1.12 | HFBJIN_01505 | -
2C-methyl-D-erythritol 2,4 cyclodiphosphate dehydratase | H+ + NADH + 2-C-methyl-D-erythritol2-4-cyclodiphosphate => H2O + NAD + 1-Hydroxy-2-methyl-2-butenyl 4-diphosphate | cytosol | 1.17.7.3 | HFBJIN_06730 | -
isopentenyl-diphosphate:NAD(P)+ oxidoreductase | H+ + NADPH + 1-Hydroxy-2-methyl-2-butenyl 4-diphosphate => H2O + NADP + Isopentenyldiphosphate | cytosol | 1.17.7.4, 1.17.1.2 | HFBJIN_02735 or HFBJIN_13280 | -
dimethyallyl diphosphate:NADP+ oxidoreductase | H+ + NADPH + 1-Hydroxy-2-methyl-2-butenyl 4-diphosphate => H2O + NADP + DMAPP | cytosol | 1.17.7.4, 1.17.1.2 | HFBJIN_02735 or HFBJIN_13280 | -
1-hydroxy-2-methyl-2-(E)-butenyl 4-diphosphate reductase (dmpp) | H2O + NAD + DMAPP => H+ + NADH + 1-Hydroxy-2-methyl-2-butenyl 4-diphosphate | cytosol | 1.17.7.4, 1.17.1.2 | HFBJIN_02735 or HFBJIN_13280 | -
isopentenyl-diphosphate:NAD+ oxidoreductase | H+ + NADH + 1-Hydroxy-2-methyl-2-butenyl 4-diphosphate => H2O + NAD + Isopentenyldiphosphate | cytosol | 1.17.7.4, 1.17.1.2 | HFBJIN_02735 or HFBJIN_13280 | -
(E)-4-hydroxy-3-methylbut-2-enyl-diphosphate synthase | 2 H+ + 2-C-methyl-D-erythritol2-4-cyclodiphosphate + 2 Reducedferredoxin => H2O + 1-Hydroxy-2-methyl-2-butenyl 4-diphosphate + 2 Oxidizedferredoxin | cytosol | 1.17.7.3 | HFBJIN_06730 | -
1-Deoxy-D-xylulose-5-phosphate pyruvate-lyase (carboxylating) | H+ + Pyruvate + Glyceraldehyde3-phosphate => CO2 + 1-deoxy-D-xylulose5-phosphate | cytosol | 2.2.1.7, 4.1.3.37 | HFBJIN_08795 | -
1-Deoxy-D-xylulose-5-phosphate isomeroreductase | NADP + 2-C-methyl-D-erythritol4-phosphate <=> H+ + NADPH + 1-deoxy-D-xylulose5-phosphate | cytosol | 1.1.1.267 | HFBJIN_06720 | -

Subsystem: methylerythritol phosphate pathway I